Glutamate metabolism in Escherichia coli KTE84
Subsystem of AGORA2 Escherichia coli KTE84, a genome-scale metabolic model of Escherichia coli KTE84, version 2.01. It holds 12 reactions and 21 genes.

1. D-Glutamate hydro-lyase (cyclizing)
   D-Glutamate ⇌ 5-Oxo-D-proline + H2O  (cytosol)
   Genes: A1W3_RS06520

2. glutamate racemase, EC 5.1.1.3
   D-Glutamate ⇌ L-glutamate  (cytosol)
   Genes: 1182690.3.135.peg

3. 4-aminobutyrate transaminase, EC 2.6.1.19
   4-Aminobutanoate + 2-Oxoglutarate ⇌ L-glutamate + Succinic semialdehyde  (cytosol)
   Genes: A1W3_RS06300

4. L-Alanine Transaminase, EC 2.6.1.2
   2-Oxoglutarate + L-alanine ⇌ L-glutamate + Pyruvate  (cytosol)
   Genes: 1182690.3.2828.peg

5. ATP:L-glutamate 1-phosphotransferase
   ATP + L-glutamate + H+ ⇌ ADP + L-Glutamyl 1-phosphate  (cytosol)
   Genes: A1W3_RS05095 or WP_000111269.1

6. Glutamine Synthetase, EC 6.3.1.2
   ATP + L-glutamate + Ammonium → ADP + L-glutamine + H+ + phosphate  (cytosol)
   Genes: 1182690.3.13_18.peg

7. glutaminase, EC 1.4.1.13, 1.4.7.1, 3.5.1.2, 3.5.1.38, 4.3.3.6, 6.3.4.2, 6.3.5.2, 6.3.5.4, 6.3.5.5
   L-glutamine + H2O → L-glutamate + Ammonium  (cytosol)
   Genes: 1182690.3.1036.peg or 1182690.3.2022.peg

8. Glutamate Decarboxylase, EC 4.1.1.15
   L-glutamate + H+ → 4-Aminobutanoate + CO2  (cytosol)
   Genes: (A1W3_RS02010 or A1W3_RS11840) or (WP_001295380.1 or WP_000978671.1)

9. L-Glutamate:NADP+ oxidoreductase (transaminating), EC 1.4.1.13
   2 L-glutamate + NADP+ ⇌ 2-Oxoglutarate + L-glutamine + H+ + NADPH  (cytosol)
   Genes: (A1W3_RS06460 or A1W3_RS03575) and A1W3_RS03580

10. glutamate synthase (NADH2), EC 1.4.1.13
   2-Oxoglutarate + L-glutamine + H+ + NADH → 2 L-glutamate + NAD+  (cytosol)
   Genes: 1182690.3.2985_2.peg or 1182690.3.3375_2.peg or 1182690.3.3736_1.peg or 1182690.3.3737_2.peg

11. 1-pyrroline-5-carboxylate dehydrogenase, EC 1.5.1.12
   1-Pyrroline-5-carboxylate + 2 H2O + NAD+ → L-glutamate + H+ + NADH  (cytosol)
   Genes: A1W3_RS13665

12. 1-pyrroline-5-carboxylate dehydrogenase, EC 1.5.1.12
   L-Glutamate 5-semialdehyde + H2O + NAD+ → L-glutamate + 2 H+ + NADH  (cytosol)
   Genes: A1W3_RS13665

Genes: A1W3_RS06300, 1182690.3.2828.peg, A1W3_RS05095, WP_000111269.1, 1182690.3.13_18.peg, A1W3_RS02010, A1W3_RS11840, WP_001295380.1, WP_000978671.1, A1W3_RS06520, 1182690.3.1036.peg, 1182690.3.2022.peg, A1W3_RS06460, A1W3_RS03575, A1W3_RS03580, 1182690.3.135.peg, 1182690.3.2985_2.peg, 1182690.3.3375_2.peg, 1182690.3.3736_1.peg, 1182690.3.3737_2.peg, A1W3_RS13665